# Carbon fixation pathways in prokaryotes - Psychrobacter sp. SC65A.3
KEGG pathway psye00720
Organism: Psychrobacter sp. SC65A.3 (Prokaryotes > Bacteria > other Gammaproteobacteria > Psychrobacter)
Derived from the reference map by orthology, which does not show that the pathway is active here.
Only part of this genome's gene assignments is listed here.
Class: Metabolism > Energy metabolism

Carbon fixation is an important pathway for autotrophs living in various environments. Plants and cyanobacteria fix CO2 as organic compounds using solar energy mainly by the reductive pentose phosphate cycle (also called Calvin cycle, Calvin-Benson cycle, or Calvin-Benson-Bassham cycle). There are, at least, five additional carbon fixation pathways known to exist in autotrophic bacteria and archaea, which differ in reducing compounds, energy source, and oxygen sensitivity of enzymes. (i) The reductive citric acid cycle (Arnon-Buchanan cycle) is found in microaerophiles and anaerobes, such as green sulfur bacteria. In one complete turn of this cycle, four molecules of CO2 are fixed by the enzymes that are sensitive to oxygen, resulting in the production of one molecule of oxaloacetate, which is itself an intermediate of the cycle. (ii) The reductive acetyl-CoA pathway (Wood-Ljungdahl pathway) is found in strictly anaerobic bacteria and archaea (Proteobacteria, Planctomycetes, Spirochaetes, and Euryarchaeota), some of which are methane-forming. A bifunctional enzyme, carbon monoxide dehydrogenase/acetyl-CoA synthase, catalyzes the reactions from CO2 to CO and from CO2 to a methyl group, and then to generate acetyl-CoA. (iii) The 3-hydroxypropionate bicycle is found in some green non-sulphur bacteria of the family Chloroflexaceae. In one complete turn of this bicycle, three molecules of bicarbonate are converted into one molecule of pyruvate. In addition, this bicycle provides the secondary benefit of useful intermediates for biosynthesis: acetyl-CoA, glyoxylate, and succinyl-CoA. (iv) The hydroxypropionate-hydroxybutyrate cycle is found in aerobic Crenarchaeota, Acidianus, Metallosphaera, and Sulfolobales. Some of the intermediates and the carboxylation reactions are the same as in the 3-hydroxypropionate bicycle. One complete turn of this cycle generates two molecules of acetyl-CoA, one of which is reutilized in the the cycle and the other is removed for cell material biosynthesis. (v) The dicarboxylate-hydroxybutyrate cycle was named after its intermediates: succinate (a kind of dicarboxylate) and hydroxybutyrate. This cycle has been found only in Ignicoccus hospitals, a strictly anaerobic hyperthermophilic archaea. Recent genome study suggests that this cycle may exist in Desulfurococcales (to which Ignicoccus belongs) and Thermoproteales (a taxon close to the origin of archaea). The first half of the cycle, from acetyl-CoA to succinate-CoA, corresponds to the reductive citric acid cycle and the latter half of the cycle, from succinate-CoA to two molecules of acetyl-CoA, corresponds to the hydroxypropionate-hydroxybutyrate cycle.

## Reactions
  Succinate <=> Fumarate. Quinone + Succinate <=> Hydroquinone + Fumarate (R02164, EC 1.3.5.1). Catalysed by succinate dehydrogenase iron-sulfur subunit: sdhB (SC65A3_02447).
  Fumarate <=> (S)-Malate. (S)-Malate <=> Fumarate + H2O (R01082, EC 4.2.1.2). Catalysed by fumarate hydratase, class II: fumC (SC65A3_00632).
  Succinate => Succinyl-CoA. ATP + Succinate + CoA <=> ADP + Orthophosphate + Succinyl-CoA (R00405, EC 6.2.1.5). Catalysed by succinyl-CoA synthetase alpha subunit: sucD (SC65A3_02442); succinyl-CoA synthetase beta subunit: sucC (SC65A3_02443).
  2-Oxoglutarate => Isocitrate. Isocitrate + NADP+ <=> 2-Oxoglutarate + CO2 + NADPH + H+ (R00267, EC 1.1.1.42). Catalysed by isocitrate dehydrogenase: icd (SC65A3_02235).
  Acetate => Acetyl-CoA. ATP + Acetate + CoA <=> AMP + Diphosphate + Acetyl-CoA (R00235, EC 6.2.1.1). Catalysed by acetyl-CoA synthetase: acsA_2 (SC65A3_01681), acs (SC65A3_02348).
